nicotine degradation IV in an organism or community that the file does not name
Subsystem of output (mishakula-group/BioEMMA_article), a genome-scale metabolic model of an organism or community that the file does not name. It holds 20 reactions and 1 gene.

1. UDPglucuronate beta-D-glucuronosyltransferase(acceptor-unspecific), EC 2.4.1.17
   UDPglucuronate + Estrone <=> UDP + Estrone glucuronide  (cytosol)
   Genes: GJPNBCKF_02166

2. UDPglucuronate beta-D-glucuronosyltransferase(acceptor-unspecific), EC 2.4.1.17
   2 H+ + 2 UDPglucuronate + Bilirubin => 2 UDP + Bilirubin-bisglucuronoside  (cytosol)
   Genes: GJPNBCKF_02166

3. UDPglucuronate beta-D-glucuronosyltransferase(acceptor-unspecific), EC 2.4.1.17
   UDPglucuronate + Androsterone <=> UDP + Androsterone glucuronide  (cytosol)
   Genes: GJPNBCKF_02166

4. 17beta-hydroxysteroid UDP-glucuronosyltransferase, EC 2.4.1.17
   UDPglucuronate + Testosterone <=> UDP + Testosterone glucuronide  (cytosol)
   Genes: GJPNBCKF_02166

5. rxn02078, EC 2.4.1.17
   H+ + UDPglucuronate + Tretin M => UDP + Retinoyl glucuronide  (cytosol)
   Genes: GJPNBCKF_02166

6. UDPglucuronate beta-D-glucuronosyltransferase(acceptor-unspecific), EC 2.4.1.17
   UDPglucuronate + Estradiol <=> UDP + Estradiol-17beta 3-glucuronide  (cytosol)
   Genes: GJPNBCKF_02166

7. UDPglucuronate beta-D-glucuronosyltransferase(acceptor-unspecific), EC 2.4.1.17
   UDPglucuronate + Etiocholan-3alpha-ol-17-one <=> UDP + Etiocholan-3alpha-ol-17-one 3-glucuronide  (cytosol)
   Genes: GJPNBCKF_02166

8. UDPglucuronate beta-D-glucuronosyltransferase(acceptor-unspecific), EC 2.4.1.17
   UDPglucuronate + 2-Methoxyestrone <=> UDP + 2-Methoxyestrone 3-glucuronide  (cytosol)
   Genes: GJPNBCKF_02166

9. UDPglucuronate beta-D-glucuronosyltransferase(acceptor-unspecific), EC 2.4.1.17
   UDPglucuronate + 2-Methoxyestradiol-17beta <=> UDP + 2-Methoxy-estradiol-17beta 3-glucuronide  (cytosol)
   Genes: GJPNBCKF_02166

10. UDPglucuronate beta-D-glucuronosyltransferase(acceptor-unspecific), EC 2.4.1.17
   UDPglucuronate + Estriol <=> UDP + 16-Glucuronide-estriol  (cytosol)
   Genes: GJPNBCKF_02166

11. UDP-glucuronate beta-D-glucuronosyltransferase, EC 2.4.1.17
   UDPglucuronate + Trichloroethanol <=> UDP + Urochloralic acid  (cytosol)
   Genes: GJPNBCKF_02166

12. rxn11787, EC 2.4.1.17
   UDPglucuronate + SN-38 <=> UDP + SN-38G  (cytosol)
   Genes: GJPNBCKF_02166

13. rxn11789, EC 2.4.1.17
   UDPglucuronate + Codeine <=> UDP + Codeine-6-glucuronide  (cytosol)
   Genes: GJPNBCKF_02166

14. rxn11790, EC 2.4.1.17
   UDPglucuronate + Morphine <=> UDP + Morphine-3-glucuronide  (cytosol)
   Genes: GJPNBCKF_02166

15. rxn11791, EC 2.4.1.17
   UDPglucuronate + Morphine <=> UDP + Morphine-6-glucuronide  (cytosol)
   Genes: GJPNBCKF_02166

16. UDPglucuronate beta-D-glucuronosyltransferase (acceptor-unspecific), EC 2.4.1.17
   UDPglucuronate + ROH <=> UDP + Glucuronide  (cytosol)
   Genes: GJPNBCKF_02166

17. UDP-glucuronate glucuronohydrolase, EC 2.4.1.17
   H2O + UDPglucuronate => UDP + Glucuronate  (cytosol)
   Genes: GJPNBCKF_02166

18. UDP-glucuronate glucuronohydrolase, EC 2.4.1.17
   H2O + UDPglucuronate => UDP + beta-D-Glucuronic acid  (cytosol)
   Genes: GJPNBCKF_02166

19. R09426, EC 2.4.1.17
   UDPglucuronate + 4-(Methylnitrosamino)-1-(3-pyridyl)-1-butanol <=> UDP + 4-(Methylnitrosamino)-1-(3-pyridyl)-1-butanol glucuronide  (cytosol)
   Genes: GJPNBCKF_02166

20. R09427, EC 2.4.1.17
   H+ + UDPglucuronate + 4-(Methylnitrosamino)-1-(3-pyridyl)-1-butanol <=> UDP + NNAL-N-glucuronide  (cytosol)
   Genes: GJPNBCKF_02166